Model Exported from COBRA Toolbox (emilpaulitz/PCM): IMP synthesis
Organism: an organism or community that the file does not name
7 reactions and 11 genes.

- 10-Formyltetrahydrofolate + 5-amino-1-(5-phospho-D-ribosyl)imidazole-4-carboxamide => 5,6,7,8-Tetrahydrofolate + 5-Formamidoimidazole-4-carboxamide ribotide in the chloroplast. AICAR transformylase (EC 2.1.2.3), encoded by LOC11429175 or LOC11437125 or lcl_NC_053044.1_prot_XP_003598438.1_444 or lcl_NC_053044.1_prot_XP_039688207.1_445 or lcl_NC_053046.1_prot_XP_024640377.1_4524 or lcl_NC_053046.1_prot_XP_039690403.1_4525.
- Adenosine 5-triphosphate + Glycine + 5-phospho-beta-D-ribosylaminium => Adenosine 5-diphosphate + Orthophosphate + H+, proton + 5-phosphoribosylglycineamide in the chloroplast. PRAM_GAR lygase (EC 6.3.4.13), encoded by LOC11407383.
- 10-Formyltetrahydrofolate + 5-phosphoribosylglycineamide => H+, proton + 5,6,7,8-Tetrahydrofolate + 5-phosphoribosyl-formylglycinamide in the chloroplast. MTHF_nfgar formyltransferase (EC 2.1.2.2), encoded by LOC11431305.
- H2O, water + Adenosine 5-triphosphate + Glutamine + 5-phosphoribosyl-formylglycinamide => Adenosine 5-diphosphate + Orthophosphate + Glutamate + H+, proton + 5-phosphoribosyl-N-formyl glycineamidine in the chloroplast. FGAM_L-glutamate amido-ligase (EC 6.3.5.3), no gene assigned.
- Adenosine 5-triphosphate + 5-phosphoribosyl-N-formyl glycineamidine => Adenosine 5-diphosphate + Orthophosphate + H+, proton + 5-Aminoimidazole ribonucleotide in the chloroplast. 2-Formamido-5-phospo-ribosyl acetamide cyclo-ligase (EC 6.3.3.1), encoded by LOC11440983.
- CO2, carbon dioxide + 5-Aminoimidazole ribonucleotide => H+, proton + 5-amino-1-(5-phosphonato-D-ribosyl)imidazolium-4-carboxylate in the chloroplast. PIMCAR carboxy-lyase (EC 4.1.1.21), encoded by LOC11405596.
- Adenosine 5-triphosphate + Aspartate + 5-amino-1-(5-phosphonato-D-ribosyl)imidazolium-4-carboxylate => Adenosine 5-diphosphate + Orthophosphate + 2 H+, proton + (2S)-2-[5-amino-1-(5-O-phosphonato-beta-D-ribosyl)imidazole-4-carboxamido]succinate in the chloroplast. SAICAR synthetase (EC 6.3.2.6), encoded by LOC11426009.